Pathway: beta-Lactam resistance - Bacillus sp. 1s-1
KEGG pathway bacj01501
Organism: Bacillus sp. 1s-1 (Prokaryotes > Bacteria > Bacilli > Bacillus)
Genes are placed on KEGG's reference pathway by orthology. The organism may not use every step.
Only part of this genome's gene assignments is listed here.
Class: Human Diseases > Drug resistance: antimicrobial

Interactions and regulation (reference wiring, genes placed by orthology)
  Key: -> activation, -| inhibition, => induced expression, =| repressed expression, --- binding, -+- dissociation, ..> indirect effect, -/- lost interaction, ... state change.
  CJO35_01475 [penP] -| beta-Lactam antibiotics

Genes
  CJO35_01475: class A beta-lactamase BlaP [K17836; EC 3.5.2.6]

Modules complete in this genome
  beta-Lactam resistance, Bla system (M00627)
